Phosphonate and phosphinate metabolism in Serratia liquefaciens
Subsystem of Serratia_liquefaciens_S38_bc38_testmultiplegenomes (TheMEMOLab/SalmonMicrobialGenomeAtlas_SMGA), a genome-scale metabolic model of Serratia liquefaciens. It holds 4 reactions and 7 genes.
The model file names no subsystems; reactions are grouped by the subsystem or pathway that their identifiers have in BiGG, VMH, KEGG or MetaCyc, so a group may be only a fragment of its pathway.

1. 2 Aminoethylphosphonate pyruvate aminotransferase (R_rxn02900), EC 2.6.1.37
   Pyruvate + 2 Aminoethyl phosphonate <=> L-Alanine + ppaca  (cytosol)
   Genes: Serratia_liquefaciens_S38_bc38__testmultiplegenomes.RAST.CDS.783

2. 2 Phosphonoacetaldehyde phosphonohydrolase (R_rxn00537), EC 3.11.1.1
   H2O + ppaca => H+ + Phosphate + Acetaldehyde  (cytosol)
   Genes: Serratia_liquefaciens_S38_bc38__testmultiplegenomes.RAST.CDS.782

3. RXN0 6732c (R_rxn26456), EC 2.7.8.37
   ATP + (methyl)phosphonate => Adenine + RPnTP  (cytosol)
   Genes: Serratia_liquefaciens_S38_bc38__testmultiplegenomes.RAST.CDS.2581 or Serratia_liquefaciens_S38_bc38__testmultiplegenomes.RAST.CDS.2582 or Serratia_liquefaciens_S38_bc38__testmultiplegenomes.RAST.CDS.2585 or Serratia_liquefaciens_S38_bc38__testmultiplegenomes.RAST.CDS.2580

4. RXN0 6733c (R_rxn26457), EC 3.6.1.63
   H2O + RPnTP => 2 H+ + Diphosphate + 1-O-(methylphosphinato)-5-O-phosphonato-alpha-D-ribofuranose  (cytosol)
   Genes: Serratia_liquefaciens_S38_bc38__testmultiplegenomes.RAST.CDS.2586

Genes: Serratia_liquefaciens_S38_bc38__testmultiplegenomes.RAST.CDS.782, Serratia_liquefaciens_S38_bc38__testmultiplegenomes.RAST.CDS.783, Serratia_liquefaciens_S38_bc38__testmultiplegenomes.RAST.CDS.2581, Serratia_liquefaciens_S38_bc38__testmultiplegenomes.RAST.CDS.2582, Serratia_liquefaciens_S38_bc38__testmultiplegenomes.RAST.CDS.2585, Serratia_liquefaciens_S38_bc38__testmultiplegenomes.RAST.CDS.2580, Serratia_liquefaciens_S38_bc38__testmultiplegenomes.RAST.CDS.2586